Phenylalanine metabolism in Clostridium clostridioforme CM201
Subsystem of AGORA 1.03 Clostridium clostridioforme CM201, a genome-scale metabolic model of Clostridium clostridioforme CM201. It holds 12 reactions and 21 genes.

reaction | equation | compartment | EC | gene rule | PMID
AROH: L-Arogenate hydro-lyase | L-Arogenate + H+ -> CO2 + H2O + L-phenylalanine | cytosol | 4.2.1.51, 4.2.1.91 | g.32465.CDS.2505 | -
PHETA1: Phenylalanine Transaminase | 2-Oxoglutarate + L-phenylalanine <-> L-glutamate(1-) + keto-phenylpyruvate | cytosol | 2.6.1.1, 2.6.1.5, 2.6.1.57 | 999410.3.peg.4401 | -
DDPA: 3-deoxy-D-arabino-heptulosonate 7-phosphate synthetase | D-Erythrose 4-phosphate + H2O + Phosphoenolpyruvate -> 2-Dehydro-3-deoxy-D-arabino-heptonate 7-phosphate + phosphate | cytosol | 2.5.1.54 | unknown gene and g.32465.CDS.2123 and g.32465.CDS.5206 | -
DHQS: 3-dehydroquinate synthase | 2-Dehydro-3-deoxy-D-arabino-heptonate 7-phosphate -> 3-Dehydroquinate + phosphate | cytosol | 4.2.3.4 | g.32465.CDS.5118 | -
DHQTi: 3-dehydroquinate dehydratase, irreversible | 3-Dehydroquinate -> 3-Dehydroshikimate + H2O | cytosol | 4.2.1.10 | g.32465.CDS.4295 | -
SHK3Dr: shikimate dehydrogenase | 3-Dehydroshikimate + H+ + NADPH <-> NADP+ + Shikimate | cytosol | 1.1.1.25, 1.1.1.282 | g.32465.CDS.4728 | -
SHKK: shikimate kinase | ATP + Shikimate -> ADP + H+ + Shikimate 5-phosphate | cytosol | 2.7.1.71 | 999410.3.peg.4368 or 999410.3.peg.756 | -
PSCVT: 3-phosphoshikimate 1-carboxyvinyltransferase | Phosphoenolpyruvate + Shikimate 5-phosphate <-> 5-O-(1-Carboxyvinyl)-3-phosphoshikimate + phosphate | cytosol | 2.5.1.19 | 999410.3.peg.2882 | -
CHORS: chorismate synthase | 5-O-(1-Carboxyvinyl)-3-phosphoshikimate -> chorismate + phosphate | cytosol | 4.2.3.5 | 999410.3.peg.1716 | -
CHORM: chorismate mutase | chorismate -> Prephenate | cytosol | 5.4.99.5 | 999410.3.peg.1790 | -
LARGNAT: L-arogenate:2-oxoglutarate aminotransferase | L-Arogenate + Oxaloacetate <-> L-aspartate(1-) + Prephenate | cytosol | - | 999410.3.peg.1068 or 999410.3.peg.2103 or 999410.3.peg.2441 or 999410.3.peg.2576 or 999410.3.peg.2578 or 999410.3.peg.4400 or 999410.3.peg.4401 or 999410.3.peg.4772 or 999410.3.peg.4773 or 999410.3.peg.803 | -
PPNDH: prephenate dehydratase | H+ + Prephenate -> CO2 + H2O + keto-phenylpyruvate | cytosol | 4.2.1.51, 4.2.1.91 | 999410.3.peg.1790 | -